A KEGG organism pathway
Organism: Corynebacterium diphtheriae PW8 (Prokaryotes > Bacteria > Actinomycetota > Corynebacterium) (part 1 of 2)
Genes are placed on KEGG's reference pathway by orthology. The organism may not use every step.

Reaction sequence 1:
1) Pyruvate <=> (S)-2-Acetolactate. (S)-2-Acetolactate + CO2 <=> 2 Pyruvate (R00226, EC 2.2.1.6). Catalysed by acetolactate synthase I/II/III large subunit: ilvB (CDPW8_1074); acetolactate synthase I/III small subunit: ilvN (CDPW8_1075).
2) (S)-2-Acetolactate <=> 3-Hydroxy-3-methyl-2-oxobutanoic acid (R05071, EC 1.1.1.86). Catalysed by ketol-acid reductoisomerase: ilvC (CDPW8_1076).
3) 3-Hydroxy-3-methyl-2-oxobutanoic acid <=> (R)-2,3-Dihydroxy-3-methylbutanoate. (R)-2,3-Dihydroxy-3-methylbutanoate + NADP+ <=> 3-Hydroxy-3-methyl-2-oxobutanoic acid + NADPH + H+ (R04440, EC 1.1.1.86). Catalysed by ketol-acid reductoisomerase: ilvC.
  Alternative to steps 2-3: (S)-2-Acetolactate => (R)-2,3-Dihydroxy-3-methylbutanoate. (R)-2,3-Dihydroxy-3-methylbutanoate + NADP+ <=> (S)-2-Acetolactate + NADPH + H+ (R04439, EC 1.1.1.86). Catalysed by ketol-acid reductoisomerase: ilvC.
4) (R)-2,3-Dihydroxy-3-methylbutanoate <=> 3-Methyl-2-oxobutanoic acid. (R)-2,3-Dihydroxy-3-methylbutanoate <=> 3-Methyl-2-oxobutanoic acid + H2O (R04441, EC 4.2.1.9). Catalysed by dihydroxy-acid dehydratase: ilvD (CDPW8_1072).
5) 3-Methyl-2-oxobutanoic acid <=> L-Valine. L-Valine + 2-Oxoglutarate <=> 3-Methyl-2-oxobutanoic acid + L-Glutamate (R01214, EC 2.6.1.42). Catalysed by branched-chain amino acid aminotransferase: ilvE (CDPW8_1625).
6) New starting compound: 2-Oxobutanoate <=> (S)-2-Aceto-2-hydroxybutanoate. Pyruvate + 2-Oxobutanoate <=> (S)-2-Aceto-2-hydroxybutanoate + CO2 (R08648, EC 2.2.1.6). Catalysed by acetolactate synthase I/II/III large subunit: ilvB; acetolactate synthase I/III small subunit: ilvN.
7) (S)-2-Aceto-2-hydroxybutanoate <=> (R)-3-Hydroxy-3-methyl-2-oxopentanoate (R05069, EC 1.1.1.86). Catalysed by ketol-acid reductoisomerase: ilvC.
8) (R)-3-Hydroxy-3-methyl-2-oxopentanoate <=> (R)-2,3-Dihydroxy-3-methylpentanoate. (R)-2,3-Dihydroxy-3-methylpentanoate + NADP+ <=> (R)-3-Hydroxy-3-methyl-2-oxopentanoate + NADPH + H+ (R05068, EC 1.1.1.86). Catalysed by ketol-acid reductoisomerase: ilvC.
9) (R)-2,3-Dihydroxy-3-methylpentanoate <=> (S)-3-Methyl-2-oxopentanoic acid. (R)-2,3-Dihydroxy-3-methylpentanoate <=> (S)-3-Methyl-2-oxopentanoic acid + H2O (R05070, EC 4.2.1.9). Catalysed by dihydroxy-acid dehydratase: ilvD.
10) (S)-3-Methyl-2-oxopentanoic acid <=> L-Isoleucine. L-Isoleucine + 2-Oxoglutarate <=> (S)-3-Methyl-2-oxopentanoic acid + L-Glutamate (R02199, EC 2.6.1.42). Catalysed by branched-chain amino acid aminotransferase: ilvE.

Reaction sequence 2:
1) 5-Phospho-alpha-D-ribose 1-diphosphate <=> 1-(5-Phospho-D-ribosyl)-ATP. 1-(5-Phospho-D-ribosyl)-ATP + Diphosphate <=> ATP + 5-Phospho-alpha-D-ribose 1-diphosphate (R01071, EC 2.4.2.17). Catalysed by ATP phosphoribosyltransferase: hisG (CDPW8_1235).
2) 1-(5-Phospho-D-ribosyl)-ATP <=> Phosphoribosyl-AMP. 1-(5-Phospho-D-ribosyl)-ATP + H2O <=> Phosphoribosyl-AMP + Diphosphate (R04035, EC 3.6.1.31). Catalysed by phosphoribosyl-ATP pyrophosphohydrolase: hisE (CDPW8_1236).
3) Phosphoribosyl-AMP <=> 5-(5-Phospho-D-ribosylaminoformimino)-1-(5-phosphoribosyl)-imidazole-4-carboxamide. Phosphoribosyl-AMP + H2O <=> 5-(5-Phospho-D-ribosylaminoformimino)-1-(5-phosphoribosyl)-imidazole-4-carboxamide (R04037, EC 3.5.4.19). Catalysed by phosphoribosyl-AMP cyclohydrolase: hisI (CDPW8_1546).
4) 5-(5-Phospho-D-ribosylaminoformimino)-1-(5-phosphoribosyl)-imidazole-4-carboxamide <=> N-(5'-Phospho-D-1'-ribulosylformimino)-5-amino-1-(5''-phospho-D-ribosyl)-4-imidazolecarboxamide (R04640, EC 5.3.1.16). Catalysed by phosphoribosyl isomerase A: hisA (CDPW8_1549).
5) N-(5'-Phospho-D-1'-ribulosylformimino)-5-amino-1-(5''-phospho-D-ribosyl)-4-imidazolecarboxamide <=> D-erythro-1-(Imidazol-4-yl)glycerol 3-phosphate. N-(5'-Phospho-D-1'-ribulosylformimino)-5-amino-1-(5''-phospho-D-ribosyl)-4-imidazolecarboxamide + L-Glutamine <=> D-erythro-1-(Imidazol-4-yl)glycerol 3-phosphate + 1-(5'-Phosphoribosyl)-5-amino-4-imidazolecarboxamide + L-Glutamate (R04558, EC 4.3.2.10). Catalysed by imidazole glycerol-phosphate synthase subunit HisF: hisF (CDPW8_1547); imidazole glycerol-phosphate synthase subunit HisH: hisH (CDPW8_1550).
6) D-erythro-1-(Imidazol-4-yl)glycerol 3-phosphate <=> 3-(Imidazol-4-yl)-2-oxopropyl phosphate. D-erythro-1-(Imidazol-4-yl)glycerol 3-phosphate <=> 3-(Imidazol-4-yl)-2-oxopropyl phosphate + H2O (R03457, EC 4.2.1.19). Catalysed by imidazoleglycerol-phosphate dehydratase: hisB (CDPW8_1553).
7) 3-(Imidazol-4-yl)-2-oxopropyl phosphate <=> L-Histidinol phosphate. L-Histidinol phosphate + 2-Oxoglutarate <=> 3-(Imidazol-4-yl)-2-oxopropyl phosphate + L-Glutamate (R03243, EC 2.6.1.9). Catalysed by histidinol-phosphate aminotransferase: CDPW8_0139, hisC (CDPW8_1554), CDPW8_1673.
8) L-Histidinol phosphate <=> L-Histidinol. L-Histidinol phosphate + H2O <=> L-Histidinol + Orthophosphate (R03013, EC 3.1.3.15). Catalysed by histidinol-phosphatase: hisN (CDPW8_0748).
9) L-Histidinol <=> L-Histidinal. L-Histidinol + NAD+ <=> L-Histidinal + NADH + H+ (R03012, EC 1.1.1.23). Catalysed by histidinol dehydrogenase: hisD (CDPW8_1555).
10) L-Histidinal <=> L-Histidine. L-Histidinal + H2O + NAD+ <=> L-Histidine + NADH + H+ (R01163, EC 1.1.1.23). Catalysed by histidinol dehydrogenase: hisD.

Reaction sequence 3:
1) D-Glyceraldehyde 3-phosphate + Pyruvate <=> 1-Deoxy-D-xylulose 5-phosphate. Pyruvate + D-Glyceraldehyde 3-phosphate <=> 1-Deoxy-D-xylulose 5-phosphate + CO2 (R05636, EC 2.2.1.7). Catalysed by 1-deoxy-D-xylulose-5-phosphate synthase: dxs (CDPW8_1387).
2) 1-Deoxy-D-xylulose 5-phosphate <=> 2-C-Methyl-D-erythritol 4-phosphate. 2-C-Methyl-D-erythritol 4-phosphate + NADP+ <=> 1-Deoxy-D-xylulose 5-phosphate + NADPH + H+ (R05688, EC 1.1.1.267). Catalysed by 1-deoxy-D-xylulose-5-phosphate reductoisomerase: ispC (CDPW8_1490).
3) 2-C-Methyl-D-erythritol 4-phosphate <=> 4-(Cytidine 5'-diphospho)-2-C-methyl-D-erythritol. 2-C-Methyl-D-erythritol 4-phosphate + CTP <=> 4-(Cytidine 5'-diphospho)-2-C-methyl-D-erythritol + Diphosphate (R05633, EC 2.7.7.60). Catalysed by 2-C-methyl-D-erythritol 4-phosphate cytidylyltransferase: ispD (CDPW8_1924).
4) 4-(Cytidine 5'-diphospho)-2-C-methyl-D-erythritol <=> 2-Phospho-4-(cytidine 5'-diphospho)-2-C-methyl-D-erythritol. 4-(Cytidine 5'-diphospho)-2-C-methyl-D-erythritol + ATP <=> 2-Phospho-4-(cytidine 5'-diphospho)-2-C-methyl-D-erythritol + ADP (R05634, EC 2.7.1.148). Catalysed by 4-diphosphocytidyl-2-C-methyl-D-erythritol kinase: ispE (CDPW8_0848).
5) 2-Phospho-4-(cytidine 5'-diphospho)-2-C-methyl-D-erythritol <=> 2-C-Methyl-D-erythritol 2,4-cyclodiphosphate. 2-Phospho-4-(cytidine 5'-diphospho)-2-C-methyl-D-erythritol <=> 2-C-Methyl-D-erythritol 2,4-cyclodiphosphate + CMP (R05637, EC 4.6.1.12). Catalysed by 2-C-methyl-D-erythritol 2,4-cyclodiphosphate synthase: ispF (CDPW8_1923).
6) 2-C-Methyl-D-erythritol 2,4-cyclodiphosphate <=> 1-Hydroxy-2-methyl-2-butenyl 4-diphosphate. 2-C-Methyl-D-erythritol 2,4-cyclodiphosphate + 2 Reduced ferredoxin <=> 1-Hydroxy-2-methyl-2-butenyl 4-diphosphate + H2O + 2 Oxidized ferredoxin (R08689, EC 1.17.7.1). Catalysed by (E)-4-hydroxy-3-methylbut-2-enyl-diphosphate synthase: ispG (CDPW8_1488). Alternatively: 1-Hydroxy-2-methyl-2-butenyl 4-diphosphate + H2O + Oxidized flavodoxin <=> 2-C-Methyl-D-erythritol 2,4-cyclodiphosphate + Reduced flavodoxin (R10859, EC 1.17.7.3). Catalysed by (E)-4-hydroxy-3-methylbut-2-enyl-diphosphate synthase: ispG.
7) 1-Hydroxy-2-methyl-2-butenyl 4-diphosphate <=> Isopentenyl diphosphate. 1-Hydroxy-2-methyl-2-butenyl 4-diphosphate + 2 Reduced ferredoxin + 2 H+ <=> Isopentenyl diphosphate + 2 Oxidized ferredoxin + H2O (R05884, EC 1.17.7.4). Catalysed by 4-hydroxy-3-methylbut-2-en-1-yl diphosphate reductase: ispH (CDPW8_0909).
8) Isopentenyl diphosphate <=> Dimethylallyl diphosphate (R01123, EC 5.3.3.2). Catalysed by isopentenyl-diphosphate Delta-isomerase: idi (CDPW8_1722).

Reaction sequence 4:
1) Phosphoenolpyruvate + D-Erythrose 4-phosphate <=> 2-Dehydro-3-deoxy-D-arabino-heptonate 7-phosphate. Phosphoenolpyruvate + D-Erythrose 4-phosphate + H2O <=> 2-Dehydro-3-deoxy-D-arabino-heptonate 7-phosphate + Orthophosphate (R01826, EC 2.5.1.54). Catalysed by 3-deoxy-7-phosphoheptulonate synthase: aroG (CDPW8_1606).
2) 2-Dehydro-3-deoxy-D-arabino-heptonate 7-phosphate <=> 3-Dehydroquinate. 2-Dehydro-3-deoxy-D-arabino-heptonate 7-phosphate <=> 3-Dehydroquinate + Orthophosphate (R03083, EC 4.2.3.4). Catalysed by 3-dehydroquinate synthase: aroB (CDPW8_1319).
3) 3-Dehydroquinate <=> 3-Dehydroshikimate. 3-Dehydroquinate <=> 3-Dehydroshikimate + H2O (R03084, EC 4.2.1.10). Catalysed by 3-dehydroquinate dehydratase II: aroD (CDPW8_1318).
4) 3-Dehydroshikimate <=> Shikimate. Shikimate + NADP+ <=> 3-Dehydroshikimate + NADPH + H+ (R02413, EC 1.1.1.25). Catalysed by shikimate dehydrogenase: CDPW8_0971.
5) Shikimate <=> Shikimate 3-phosphate. ATP + Shikimate <=> ADP + Shikimate 3-phosphate (R02412, EC 2.7.1.71). Catalysed by shikimate kinase: aroK (CDPW8_1320).
6) Shikimate 3-phosphate <=> 5-O-(1-Carboxyvinyl)-3-phosphoshikimate. Phosphoenolpyruvate + Shikimate 3-phosphate <=> Orthophosphate + 5-O-(1-Carboxyvinyl)-3-phosphoshikimate (R03460, EC 2.5.1.19). Catalysed by 3-phosphoshikimate 1-carboxyvinyltransferase: aroA (CDPW8_0708).
7) 5-O-(1-Carboxyvinyl)-3-phosphoshikimate <=> Chorismate. 5-O-(1-Carboxyvinyl)-3-phosphoshikimate <=> Chorismate + Orthophosphate (R01714, EC 4.2.3.5). Catalysed by chorismate synthase: aroC (CDPW8_1321).

Reaction sequence 5:
1) Chorismate <=> Anthranilate. Chorismate + Ammonia <=> Anthranilate + Pyruvate + H2O (R00985, EC 4.1.3.27). Catalysed by anthranilate synthase component I: trpE (CDPW8_2332); anthranilate synthase component II: trpG (CDPW8_2333). Alternatively: Chorismate + L-Glutamine <=> Anthranilate + Pyruvate + L-Glutamate (R00986, EC 4.1.3.27). Catalysed by anthranilate synthase component I: trpE; anthranilate synthase component II: trpG.
2) Anthranilate <=> N-(5-Phospho-D-ribosyl)anthranilate. N-(5-Phospho-D-ribosyl)anthranilate + Diphosphate <=> Anthranilate + 5-Phospho-alpha-D-ribose 1-diphosphate (R01073, EC 2.4.2.18). Catalysed by anthranilate phosphoribosyltransferase: trpD (CDPW8_2334).
3) N-(5-Phospho-D-ribosyl)anthranilate <=> 1-(2-Carboxyphenylamino)-1-deoxy-D-ribulose 5-phosphate (R03509, EC 5.3.1.24). Catalysed by indole-3-glycerol phosphate synthase / phosphoribosylanthranilate isomerase: trpC1 (CDPW8_2335); phosphoribosyl isomerase A: hisA.
4) 1-(2-Carboxyphenylamino)-1-deoxy-D-ribulose 5-phosphate <=> Indoleglycerol phosphate. 1-(2-Carboxyphenylamino)-1-deoxy-D-ribulose 5-phosphate <=> Indoleglycerol phosphate + CO2 + H2O (R03508, EC 4.1.1.48). Catalysed by indole-3-glycerol phosphate synthase: trpC2 (CDPW8_1544); indole-3-glycerol phosphate synthase / phosphoribosylanthranilate isomerase: trpC1.
5) Indoleglycerol phosphate <=> L-Tryptophan. L-Serine + Indoleglycerol phosphate <=> L-Tryptophan + D-Glyceraldehyde 3-phosphate + H2O (R02722, EC 4.2.1.20). Catalysed by tryptophan synthase alpha chain: trpA (CDPW8_2340); tryptophan synthase beta chain: trpB1 (CDPW8_2330), trpB2 (CDPW8_2339).

Reaction sequence 6:
1) L-Aspartate <=> 4-Phospho-L-aspartate. ATP + L-Aspartate <=> ADP + 4-Phospho-L-aspartate (R00480, EC 2.7.2.4). Catalysed by aspartate kinase: lysC (CDPW8_0292).
2) 4-Phospho-L-aspartate <=> L-Aspartate 4-semialdehyde. L-Aspartate 4-semialdehyde + Orthophosphate + NADP+ <=> 4-Phospho-L-aspartate + NADPH + H+ (R02291, EC 1.2.1.11). Catalysed by aspartate-semialdehyde dehydrogenase: asd (CDPW8_0293).
3) L-Aspartate 4-semialdehyde <=> L-Homoserine. L-Homoserine + NAD+ <=> L-Aspartate 4-semialdehyde + NADH + H+ (R01773, EC 1.1.1.3). Catalysed by homoserine dehydrogenase: hom (CDPW8_1010). Alternatively: L-Homoserine + NADP+ <=> L-Aspartate 4-semialdehyde + NADPH + H+ (R01775, EC 1.1.1.3). Catalysed by homoserine dehydrogenase: hom.
4) L-Homoserine <=> O-Phospho-L-homoserine. ATP + L-Homoserine <=> ADP + O-Phospho-L-homoserine (R01771, EC 2.7.1.39). Catalysed by homoserine kinase: thrB (CDPW8_1011).
5) O-Phospho-L-homoserine <=> L-Threonine. O-Phospho-L-homoserine + H2O <=> L-Threonine + Orthophosphate (R01466, EC 4.2.3.1). Catalysed by threonine synthase: thrC (CDPW8_1657).

Reaction sequence 7:
1) 3-Methyl-2-oxobutanoic acid + Acetyl-CoA <=> alpha-Isopropylmalate. alpha-Isopropylmalate + CoA <=> Acetyl-CoA + 3-Methyl-2-oxobutanoic acid + H2O (R01213, EC 2.3.3.13). Catalysed by 2-isopropylmalate synthase: leuA (CDPW8_0282).
2) alpha-Isopropylmalate <=> (2R,3S)-3-Isopropylmalate. alpha-Isopropylmalate <=> 2-Isopropylmaleate + H2O (R03968, EC 4.2.1.33). Catalysed by 3-isopropylmalate/(R)-2-methylmalate dehydratase large subunit: leuC (CDPW8_1105); 3-isopropylmalate/(R)-2-methylmalate dehydratase small subunit: leuD (CDPW8_1106). Then: (2R,3S)-3-Isopropylmalate <=> 2-Isopropylmaleate + H2O (R04001, EC 4.2.1.33). Catalysed by 3-isopropylmalate/(R)-2-methylmalate dehydratase large subunit: leuC; 3-isopropylmalate/(R)-2-methylmalate dehydratase small subunit: leuD.
3) (2R,3S)-3-Isopropylmalate => 4-Methyl-2-oxopentanoate. (2R,3S)-3-Isopropylmalate + NAD+ <=> (2S)-2-Isopropyl-3-oxosuccinate + NADH + H+ (R04426, EC 1.1.1.85). Catalysed by 3-isopropylmalate dehydrogenase: leuB (CDPW8_1081). Then: 4-Methyl-2-oxopentanoate + CO2 <=> (2S)-2-Isopropyl-3-oxosuccinate (R01652). Non-enzymatic.

Reaction sequence 8:
1) D-Glucose 1-phosphate <=> dTDP-glucose. dTTP + D-Glucose 1-phosphate <=> Diphosphate + dTDP-glucose (R02328, EC 2.7.7.24). Catalysed by glucose-1-phosphate thymidylyltransferase: rmlA (CDPW8_0363).
2) dTDP-glucose <=> dTDP-4-oxo-6-deoxy-D-glucose. dTDP-glucose <=> dTDP-4-oxo-6-deoxy-D-glucose + H2O (R06513, EC 4.2.1.46). Catalysed by dTDP-glucose 4,6-dehydratase: rmlB (CDPW8_0365).
3) dTDP-4-oxo-6-deoxy-D-glucose <=> dTDP-4-dehydro-beta-L-rhamnose (R06514, EC 5.1.3.13). Catalysed by dTDP-4-dehydrorhamnose 3,5-epimerase/reductase: rmlD (CDPW8_0364).
4) dTDP-4-dehydro-beta-L-rhamnose <=> dTDP-L-rhamnose. dTDP-L-rhamnose + NADP+ <=> dTDP-4-dehydro-beta-L-rhamnose + NADPH + H+ (R02777, EC 1.1.1.133). Catalysed by dTDP-4-dehydrorhamnose 3,5-epimerase/reductase: rmlD.

Reaction sequence 9:
1) Dimethylallyl diphosphate + Isopentenyl diphosphate <=> Geranyl diphosphate. Dimethylallyl diphosphate + Isopentenyl diphosphate <=> Diphosphate + Geranyl diphosphate (R01658, EC 2.5.1.1). Catalysed by geranylgeranyl diphosphate synthase, type I: crtE (CDPW8_1602).
2) Geranyl diphosphate + Isopentenyl diphosphate <=> trans,trans-Farnesyl diphosphate. Geranyl diphosphate + Isopentenyl diphosphate <=> Diphosphate + trans,trans-Farnesyl diphosphate (R02003, EC 2.5.1.10). Catalysed by geranylgeranyl diphosphate synthase, type I: crtE.
3) trans,trans-Farnesyl diphosphate + Isopentenyl diphosphate <=> Geranylgeranyl diphosphate. trans,trans-Farnesyl diphosphate + Isopentenyl diphosphate <=> Diphosphate + Geranylgeranyl diphosphate (R02061, EC 2.5.1.29). Catalysed by geranylgeranyl diphosphate synthase, type I: crtE.

Reaction sequence 10:
1) L-Serine <=> O-Acetyl-L-serine. L-Serine + Acetyl-CoA <=> O-Acetyl-L-serine + CoA (R00586, EC 2.3.1.30). Catalysed by serine O-acetyltransferase: CDPW8_1863.
2) O-Acetyl-L-serine + Hydrogen sulfide <=> L-Cysteine. O-Acetyl-L-serine + Hydrogen sulfide <=> L-Cysteine + Acetate (R00897, EC 2.5.1.47). Catalysed by cysteine synthase: cysK (CDPW8_1862).

Reaction sequence 11 (genes listed for only part of it):
1) L-Glutamate <=> L-Glutamyl-tRNA(Glu). tRNA(Glu) + L-Glutamate + ATP <=> L-Glutamyl-tRNA(Glu) + Diphosphate + AMP (R05578, EC 6.1.1.17). Catalysed by glutamyl-tRNA synthetase: gltX (CDPW8_0268), gltS (CDPW8_1092).
2) L-Glutamyl-tRNA(Glu) <=> (S)-4-Amino-5-oxopentanoate. L-Glutamyl-tRNA(Glu) + NADPH + H+ <=> (S)-4-Amino-5-oxopentanoate + tRNA(Glu) + NADP+ (R04109, EC 1.2.1.70). Catalysed by glutamyl-tRNA reductase: hemA (CDPW8_0400).
3) (S)-4-Amino-5-oxopentanoate <=> 5-Aminolevulinate. 5-Aminolevulinate <=> (S)-4-Amino-5-oxopentanoate (R02272, EC 5.4.3.8). Catalysed by glutamate-1-semialdehyde 2,1-aminomutase: hemL (CDPW8_0409).
4) 5-Aminolevulinate <=> Porphobilinogen. 2 5-Aminolevulinate <=> Porphobilinogen + 2 H2O (R00036, EC 4.2.1.24). Catalysed by porphobilinogen synthase: hemB (CDPW8_0403).
5) Porphobilinogen <=> Hydroxymethylbilane. 4 Porphobilinogen + H2O <=> Hydroxymethylbilane + 4 Ammonia (R00084, EC 2.5.1.61). Catalysed by hydroxymethylbilane synthase: hemC (CDPW8_0401).
6) Hydroxymethylbilane <=> Uroporphyrinogen III. Hydroxymethylbilane <=> Uroporphyrinogen III + H2O (R03165, EC 4.2.1.75). Catalysed by uroporphyrinogen III methyltransferase / synthase: hemD (CDPW8_0402).
7) Uroporphyrinogen III <=> Coproporphyrinogen III. Uroporphyrinogen III <=> Coproporphyrinogen III + 4 CO2 (R03197, EC 4.1.1.37). Catalysed by uroporphyrinogen decarboxylase: hemE (CDPW8_0407).
8) Coproporphyrinogen III <=> Protoporphyrinogen IX. Reaction R03220 or R06895. No gene is listed for this step.
9) Protoporphyrinogen IX <=> Protoporphyrin. Protoporphyrinogen IX + 3 Oxygen <=> Protoporphyrin + 3 Hydrogen peroxide (R03222, EC 1.3.3.4). Catalysed by protoporphyrinogen/coproporphyrinogen III oxidase: hemG (CDPW8_0408).
10) Protoporphyrin <=> Heme. Protoporphyrin + Fe2+ <=> Heme + 2 H+ (R00310, EC 4.98.1.1). Catalysed by protoporphyrin/coproporphyrin ferrochelatase: hemH (CDPW8_1259).

Reaction sequence 12 (genes listed for only part of it):
1) GTP <=> 2,5-Diamino-6-(5-phospho-D-ribosylamino)pyrimidin-4(3H)-one. GTP + 4 H2O <=> Formate + 2,5-Diamino-6-(5-phospho-D-ribosylamino)pyrimidin-4(3H)-one + 2 Orthophosphate (R00425, EC 3.5.4.25). Catalysed by 3,4-dihydroxy 2-butanone 4-phosphate synthase / GTP cyclohydrolase II: ribA (CDPW8_1295).
2) 2,5-Diamino-6-(5-phospho-D-ribosylamino)pyrimidin-4(3H)-one <=> 5-Amino-6-(5'-phosphoribosylamino)uracil. 2,5-Diamino-6-(5-phospho-D-ribosylamino)pyrimidin-4(3H)-one + H2O <=> 5-Amino-6-(5'-phosphoribosylamino)uracil + Ammonia (R03459, EC 3.5.4.26). Catalysed by diaminohydroxyphosphoribosylaminopyrimidine deaminase / 5-amino-6-(5-phosphoribosylamino)uracil reductase: ribD (CDPW8_1297).
3) 5-Amino-6-(5'-phosphoribosylamino)uracil <=> 5-Amino-6-(5'-phospho-D-ribitylamino)uracil. 5-Amino-6-(5'-phospho-D-ribitylamino)uracil + NADP+ <=> 5-Amino-6-(5'-phosphoribosylamino)uracil + NADPH + H+ (R03458, EC 1.1.1.193). Catalysed by diaminohydroxyphosphoribosylaminopyrimidine deaminase / 5-amino-6-(5-phosphoribosylamino)uracil reductase: ribD.
4) 5-Amino-6-(5'-phospho-D-ribitylamino)uracil <=> 5-Amino-6-(1-D-ribitylamino)uracil. Reaction R07280. No gene is listed for this step.
5) New starting compound: D-Ribulose 5-phosphate <=> L-3,4-Dihydroxybutan-2-one 4-phosphate. D-Ribulose 5-phosphate <=> L-3,4-Dihydroxybutan-2-one 4-phosphate + Formate (R07281, EC 4.1.99.12). Catalysed by 3,4-dihydroxy 2-butanone 4-phosphate synthase / GTP cyclohydrolase II: ribA.
6) 5-Amino-6-(1-D-ribitylamino)uracil + L-3,4-Dihydroxybutan-2-one 4-phosphate <=> 6,7-Dimethyl-8-(D-ribityl)lumazine. 5-Amino-6-(1-D-ribitylamino)uracil + L-3,4-Dihydroxybutan-2-one 4-phosphate <=> 6,7-Dimethyl-8-(D-ribityl)lumazine + 2 H2O + Orthophosphate (R04457, EC 2.5.1.78). Catalysed by 6,7-dimethyl-8-ribityllumazine synthase: ribH (CDPW8_1294).
7) 6,7-Dimethyl-8-(D-ribityl)lumazine <=> Riboflavin. 2 6,7-Dimethyl-8-(D-ribityl)lumazine <=> Riboflavin + 5-Amino-6-(1-D-ribitylamino)uracil (R00066, EC 2.5.1.9). Catalysed by riboflavin synthase: ribE (CDPW8_1296).
8) Riboflavin <=> FMN. ATP + Riboflavin <=> ADP + FMN (R00549, EC 2.7.1.26). Catalysed by riboflavin kinase / FMN adenylyltransferase: CDPW8_1461.
9) FMN <=> FAD. ATP + FMN <=> Diphosphate + FAD (R00161, EC 2.7.7.2). Catalysed by riboflavin kinase / FMN adenylyltransferase: CDPW8_1461.

Reaction sequence 13 (genes listed for only part of it):
1) L-Aspartate <=> 4-Phospho-L-aspartate. Reaction R00480 (lysC), as in step 1 of reaction sequence 6.
2) 4-Phospho-L-aspartate <=> L-Aspartate 4-semialdehyde. Reaction R02291 (asd), as in step 2 of reaction sequence 6.
3) L-Aspartate 4-semialdehyde <=> (2S,4S)-4-Hydroxy-2,3,4,5-tetrahydrodipicolinate. L-Aspartate 4-semialdehyde + Pyruvate <=> (2S,4S)-4-Hydroxy-2,3,4,5-tetrahydrodipicolinate + H2O (R10147, EC 4.3.3.7). Catalysed by 4-hydroxy-tetrahydrodipicolinate synthase: CDPW8_0512, dapA1 (CDPW8_1455).
4) (2S,4S)-4-Hydroxy-2,3,4,5-tetrahydrodipicolinate <=> 2,3,4,5-Tetrahydrodipicolinate. 2,3,4,5-Tetrahydrodipicolinate + NAD+ + H2O <=> (2S,4S)-4-Hydroxy-2,3,4,5-tetrahydrodipicolinate + NADH + H+ (R04198, EC 1.17.1.8). Catalysed by 4-hydroxy-tetrahydrodipicolinate reductase: dapB (CDPW8_1457). Alternatively: 2,3,4,5-Tetrahydrodipicolinate + NADP+ + H2O <=> (2S,4S)-4-Hydroxy-2,3,4,5-tetrahydrodipicolinate + NADPH + H+ (R04199, EC 1.17.1.8). Catalysed by 4-hydroxy-tetrahydrodipicolinate reductase: dapB.
5) 2,3,4,5-Tetrahydrodipicolinate <=> LL-2,6-Diaminoheptanedioate. Reaction R07613. No gene is listed for this step.
6) LL-2,6-Diaminoheptanedioate <=> meso-2,6-Diaminoheptanedioate (R02735, EC 5.1.1.7). Catalysed by diaminopimelate epimerase: dapF (CDPW8_1433).
7) meso-2,6-Diaminoheptanedioate <=> L-Lysine. meso-2,6-Diaminoheptanedioate <=> L-Lysine + CO2 (R00451, EC 4.1.1.20). Catalysed by diaminopimelate decarboxylase: lysA (CDPW8_1009).

Reaction sequence 14 (genes listed for only part of it):
1) Chorismate <=> Isochorismate (R01717, EC 5.4.4.2). Catalysed by isochorismate synthase: menF (CDPW8_1091).
2) Isochorismate <=> 2-Succinyl-5-enolpyruvyl-6-hydroxy-3-cyclohexene-1-carboxylate. Isochorismate + 2-Oxoglutarate <=> 2-Succinyl-5-enolpyruvyl-6-hydroxy-3-cyclohexene-1-carboxylate + CO2 (R08165, EC 2.2.1.9). Catalysed by 2-succinyl-5-enolpyruvyl-6-hydroxy-3-cyclohexene-1-carboxylate synthase: CDPW8_0422.
3) 2-Succinyl-5-enolpyruvyl-6-hydroxy-3-cyclohexene-1-carboxylate <=> (1R,6R)-6-Hydroxy-2-succinylcyclohexa-2,4-diene-1-carboxylate. Reaction R08166. No gene is listed for this step.
4) (1R,6R)-6-Hydroxy-2-succinylcyclohexa-2,4-diene-1-carboxylate <=> 2-Succinylbenzoate. 2-Succinylbenzoate + H2O <=> (1R,6R)-6-Hydroxy-2-succinylcyclohexa-2,4-diene-1-carboxylate (R04031, EC 4.2.1.113). Catalysed by o-succinylbenzoate synthase: CDPW8_0421.
5) 2-Succinylbenzoate <=> 2-Succinylbenzoyl-CoA. ATP + 2-Succinylbenzoate + CoA <=> AMP + Diphosphate + 2-Succinylbenzoyl-CoA (R04030, EC 6.2.1.26). Catalysed by o-succinylbenzoate---CoA ligase: menE (CDPW8_0419).
6) 2-Succinylbenzoyl-CoA <=> 1,4-Dihydroxy-2-naphthoyl-CoA. 2-Succinylbenzoyl-CoA <=> 1,4-Dihydroxy-2-naphthoyl-CoA + H2O (R07263, EC 4.1.3.36). Catalysed by naphthoate synthase: menB (CDPW8_0420).
7) 1,4-Dihydroxy-2-naphthoyl-CoA <=> 1,4-Dihydroxy-2-naphthoate. Reaction R07262. No gene is listed for this step.
8) 1,4-Dihydroxy-2-naphthoate + all-trans-Polyprenyl diphosphate <=> Demethylmenaquinol. all-trans-Polyprenyl diphosphate + 1,4-Dihydroxy-2-naphthoate <=> Demethylmenaquinol + Diphosphate + CO2 (R10757, EC 2.5.1.74). Catalysed by 1,4-dihydroxy-2-naphthoate polyprenyltransferase: menA (CDPW8_0417).
9) Demethylmenaquinol <=> Menaquinol. Demethylmenaquinol + S-Adenosyl-L-methionine <=> Menaquinol + S-Adenosyl-L-homocysteine (R09736, EC 2.1.1.163). Catalysed by demethylmenaquinone methyltransferase / 2-methoxy-6-polyprenyl-1,4-benzoquinol methylase: ubiE (CDPW8_0424).

Reaction sequence 15 (genes listed for only part of it):
1) Ammonia <=> L-Glutamine. ATP + L-Glutamate + Ammonia <=> ADP + Orthophosphate + L-Glutamine (R00253, EC 6.3.1.2). Catalysed by glutamine synthetase: glnA1 (CDPW8_1633), glnA2 (CDPW8_1662).
2) L-Glutamine <=> Carbamoyl phosphate. 2 ATP + L-Glutamine + HCO3- + H2O <=> 2 ADP + Orthophosphate + L-Glutamate + Carbamoyl phosphate (R00575, EC 6.3.5.5). Catalysed by carbamoyl-phosphate synthase large subunit: carB (CDPW8_1309); carbamoyl-phosphate synthase small subunit: carA (CDPW8_1310).
3) Carbamoyl phosphate <=> L-Citrulline. Carbamoyl phosphate + L-Ornithine <=> Orthophosphate + L-Citrulline (R01398, EC 2.1.3.3). Catalysed by ornithine carbamoyltransferase: argF (CDPW8_1149).
4) L-Citrulline <=> N-(L-Arginino)succinate. ATP + L-Citrulline + L-Aspartate <=> AMP + Diphosphate + N-(L-Arginino)succinate (R01954, EC 6.3.4.5). Catalysed by argininosuccinate synthase: argG (CDPW8_1151).
5) N-(L-Arginino)succinate <=> L-Arginine. N-(L-Arginino)succinate <=> Fumarate + L-Arginine (R01086, EC 4.3.2.1). Catalysed by argininosuccinate lyase: argH (CDPW8_1152).
6) L-Arginine <=> CO2 + Ammonia. Reaction R13308. No gene is listed for this step.

Reaction sequence 16 (genes listed for only part of it):
1) Acetyl-CoA + Oxaloacetate <=> Citrate. Citrate + CoA <=> Acetyl-CoA + H2O + Oxaloacetate (R00351, EC 2.3.3.1). Catalysed by citrate synthase: gltA (CDPW8_0780).
2) Citrate <=> cis-Aconitate. Citrate <=> cis-Aconitate + H2O (R01325, EC 4.2.1.3). Catalysed by aconitate hydratase A / 2-methylisocitrate dehydratase: acn (CDPW8_1261).
3) cis-Aconitate <=> Isocitrate. Isocitrate <=> cis-Aconitate + H2O (R01900, EC 4.2.1.3). Catalysed by aconitate hydratase A / 2-methylisocitrate dehydratase: acn.
4) Isocitrate <=> Glyoxylate. Reaction R00479. No gene is listed for this step.
5) Acetyl-CoA + Glyoxylate => (S)-Malate. Reaction R00472 or R00473 then R10612. No gene is listed for this step.
6) (S)-Malate <=> Oxaloacetate. (S)-Malate + NAD+ <=> Oxaloacetate + NADH + H+ (R00342, EC 1.1.1.37). Catalysed by malate dehydrogenase: mdh (CDPW8_1780).

Reaction sequence 17 (genes listed for only part of it):
1) L-Valine <=> 3-Methyl-2-oxobutanoic acid. Reaction R01214 (ilvE), as in step 5 of reaction sequence 1.
2) 3-Methyl-2-oxobutanoic acid <=> 2-Dehydropantoate. 5,10-Methylenetetrahydrofolate + 3-Methyl-2-oxobutanoic acid + H2O <=> Tetrahydrofolate + 2-Dehydropantoate (R01226, EC 2.1.2.11). Catalysed by 3-methyl-2-oxobutanoate hydroxymethyltransferase: panB (CDPW8_2338).
3) 2-Dehydropantoate <=> (R)-Pantoate. (R)-Pantoate + NADP+ <=> 2-Dehydropantoate + NADPH + H+ (R02472, EC 1.1.1.169). Catalysed by 2-dehydropantoate 2-reductase: CDPW8_0916.
4) New starting compound: L-Aspartate <=> beta-Alanine. Reaction R00489. No gene is listed for this step.
5) (R)-Pantoate + beta-Alanine <=> Pantothenate. ATP + (R)-Pantoate + beta-Alanine <=> AMP + Diphosphate + Pantothenate (R02473, EC 6.3.2.1). Catalysed by pantoate--beta-alanine ligase: panC1 (CDPW8_1957), panC2 (CDPW8_2337).

Reaction sequence 18:
1) Chorismate <=> Prephenate (R01715, EC 5.4.99.5). Catalysed by chorismate mutase: CDPW8_0806.
2) Prephenate <=> Phenylpyruvate. Prephenate <=> Phenylpyruvate + H2O + CO2 (R01373, EC 4.2.1.51). Catalysed by prephenate dehydratase: pheA (CDPW8_2211).
3) Phenylpyruvate <=> L-Phenylalanine. L-Phenylalanine + 2-Oxoglutarate <=> Phenylpyruvate + L-Glutamate (R00694, EC 2.6.1.9). Catalysed by histidinol-phosphate aminotransferase: CDPW8_0139, hisC, CDPW8_1673.

Reaction sequence 19 (genes listed for only part of it):
1) D-Glucose 1-phosphate <=> ADP-glucose. ATP + D-Glucose 1-phosphate <=> Diphosphate + ADP-glucose (R00948, EC 2.7.7.27). Catalysed by glucose-1-phosphate adenylyltransferase: CDPW8_0956.
2) ADP-glucose <=> Amylose. Reaction R02421. No gene is listed for this step.
3) Amylose <=> Starch (R02110, EC 2.4.1.18). Catalysed by 1,4-alpha-glucan branching enzyme: glgB (CDPW8_1039).
4) Starch <=> Maltodextrin. Starch + n H2O <=> (n+1) Maltodextrin (R11261, EC 3.2.1.68). Catalysed by isoamylase: glgX (CDPW8_1560).
5) Maltodextrin <=> 1-alpha-D-[(1->4)-alpha-D-Glucosyl](n-1)-alpha-D-glucopyranoside. Reaction R01824. No gene is listed for this step.
6) 1-alpha-D-[(1->4)-alpha-D-Glucosyl](n-1)-alpha-D-glucopyranoside <=> alpha,alpha-Trehalose. Reaction R11256. No gene is listed for this step.

Further reactions:
  2-Phosphoglycolate <=> Glycolate. 2-Phosphoglycolate + H2O <=> Glycolate + Orthophosphate (R01334, EC 3.1.3.18). Catalysed by phosphoglycolate phosphatase: pgp (CDPW8_1674).
  Hydrogen peroxide <=> Oxygen. 2 Hydrogen peroxide <=> Oxygen + 2 H2O (R00009, EC 1.11.1.6). Catalysed by catalase: katA (CDPW8_0295).
  Glycine <=> L-Serine. 5,10-Methylenetetrahydrofolate + Glycine + H2O <=> Tetrahydrofolate + L-Serine (R00945, EC 2.1.2.1). Catalysed by glycine hydroxymethyltransferase: glyA (CDPW8_0898).
  Glycine <=> Ammonia. Glycine + Tetrahydrofolate + NAD+ <=> 5,10-Methylenetetrahydrofolate + Ammonia + CO2 + NADH + H+ (R01221, EC 1.4.1.27). Catalysed by dihydrolipoyl dehydrogenase: lpd (CDPW8_0369).
  2-Methoxy-6-all-trans-polyprenyl-1,4-benzoquinol <=> 5-Methoxy-2-methyl-3-(all-trans-polyprenyl)benzene-1,4-diol. S-Adenosyl-L-methionine + 2-Methoxy-6-all-trans-polyprenyl-1,4-benzoquinol <=> S-Adenosyl-L-homocysteine + 5-Methoxy-2-methyl-3-(all-trans-polyprenyl)benzene-1,4-diol (R09737, EC 2.1.1.201). Catalysed by demethylmenaquinone methyltransferase / 2-methoxy-6-polyprenyl-1,4-benzoquinol methylase: ubiE.
  D-Fructose 6-phosphate <=> D-Mannose 6-phosphate. D-Mannose 6-phosphate <=> D-Fructose 6-phosphate (R00772, EC 5.3.1.8). Catalysed by mannose-6-phosphate isomerase: manA (CDPW8_0688).
  D-Mannose 6-phosphate <=> D-Mannose 1-phosphate (R01818, EC 5.4.2.8). Catalysed by phosphomannomutase: pmmB (CDPW8_0289), pmmA (CDPW8_0686).
  D-Mannose 1-phosphate <=> GDP-mannose. GTP + D-Mannose 1-phosphate <=> Diphosphate + GDP-mannose (R00885, EC 2.7.7.13). Catalysed by mannose-1-phosphate guanylyltransferase: CDPW8_0682.
  Uroporphyrinogen III <=> Precorrin 2. 2 S-Adenosyl-L-methionine + Uroporphyrinogen III <=> 2 S-Adenosyl-L-homocysteine + Precorrin 2 (R03194, EC 2.1.1.107). Catalysed by uroporphyrin-III C-methyltransferase: CDPW8_1475; uroporphyrinogen III methyltransferase / synthase: hemD.
  Anthraniloyl-CoA <=> 2-Methylquinolin-4-ol. Anthraniloyl-CoA + 2 Malonyl-CoA <=> 2-Methylquinolin-4-ol + 3 CO2 + 3 CoA (R12049, EC 2.3.1.-). Catalysed by acyl carrier protein: acpM (CDPW8_1684).
  Indoleglycerol phosphate <=> Indole. Indoleglycerol phosphate <=> Indole + D-Glyceraldehyde 3-phosphate (R02340, EC 4.2.1.20). Catalysed by tryptophan synthase alpha chain: trpA; tryptophan synthase beta chain: trpB1, trpB2.
  L-Methionine <=> S-Adenosyl-L-methionine. Orthophosphate + Diphosphate + S-Adenosyl-L-methionine <=> ATP + L-Methionine + H2O (R00177, EC 2.5.1.6). Catalysed by S-adenosylmethionine synthetase: metK (CDPW8_1303).
  Fe-coproporphyrin III <=> Heme. Fe-coproporphyrin III + 2 S-Adenosyl-L-methionine <=> Heme + 2 CO2 + 2 5'-Deoxyadenosine + 2 L-Methionine (R12002, EC 1.3.98.6). Catalysed by AdoMet-dependent heme synthase: CDPW8_1130.
  Fe-coproporphyrin III <=> Heme. Fe-coproporphyrin III + 2 Hydrogen peroxide <=> Heme + 2 CO2 + 4 H2O (R11522, EC 1.3.98.5). Catalysed by hydrogen peroxide-dependent heme synthase: CDPW8_1384.
  L-Arogenate <=> L-Phenylalanine. L-Arogenate <=> L-Phenylalanine + H2O + CO2 (R00691, EC 4.2.1.51). Catalysed by prephenate dehydratase: pheA.
  trans,trans-Farnesyl diphosphate <=> di-trans,poly-cis-Undecaprenyl diphosphate. trans,trans-Farnesyl diphosphate + 8 Isopentenyl diphosphate <=> di-trans,poly-cis-Undecaprenyl diphosphate + 8 Diphosphate (R06447, EC 2.5.1.31). Catalysed by undecaprenyl diphosphate synthase: CDPW8_1704.

This pathway is Biosynthesis of secondary metabolites - Corynebacterium diphtheriae PW8.
KEGG pathway cdw01110
Class: Pathway map
